One subsystem of AGORA2 Prevotella timonensis CRIS 5C B1, a genome-scale metabolic model of Prevotella timonensis CRIS 5C B1, version 2.01: 6 reactions and 5 genes.
Reactions are grouped by the subsystem they have in other AGORA2 strains.

1. 4-hydroxy-tetrahydrodipicolinate synthase
   L-Aspartate 4-semialdehyde + Pyruvate <=> 4-hydroxy-tetrahydrodipicolinate + H2O + H+  (cytoplasm)
   Genes: 679189.3.396.peg

2. 4-hydroxy-tetrahydrodipicolinate reductase
   4-hydroxy-tetrahydrodipicolinate + H+ + NADH <=> H2O + NAD+ + 2,3,4,5-Tetrahydrodipicolinate  (cytoplasm)
   Genes: 679189.3.1091.peg

3. Dihydrodipicolinate reductase (NADPH), reversible, EC 1.3.1.26
   2,3-Dihydrodipicolinate + H+ + NADPH <=> NADP+ + 2,3,4,5-Tetrahydrodipicolinate  (cytoplasm)

4. Lysine biosynthesis AAA pathway 2/AcetylCoA to Lysine
   N2-Acetyl-L-aminoadipyl-delta-phosphate + NADPH => N2-Acetyl-L-aminoadipate semialdehyde + NADP+ + phosphate  (cytoplasm)
   Genes: g.2933.peg.794

5. diaminopimelate epimerase, EC 5.1.1.7
   LL-2,6-Diaminoheptanedioate <=> meso-2,6-Diaminoheptanedioate  (cytoplasm)
   Genes: 679189.3.954.peg

6. diaminopimelate decarboxylase, EC 4.1.1.20
   meso-2,6-Diaminoheptanedioate + H+ => CO2 + L-lysine  (cytoplasm)
   Genes: g.2933.peg.1183

Genes: 679189.3.1091.peg, 679189.3.396.peg, g.2933.peg.794, g.2933.peg.1183, 679189.3.954.peg

Subsystem: Lysine metabolism